A KEGG organism pathway
Organism: Ureibacillus thermophilus (Prokaryotes > Bacteria > Bacilli > Ureibacillus)
Projected from a reference pathway through KEGG orthologs, so not all of it need apply to this organism.

## Reactions
Catechol => 2-Hydroxymuconate semialdehyde. Catechol + Oxygen <=> 2-Hydroxymuconate semialdehyde (R00816, EC 1.13.11.2). Catalysed by catechol 2,3-dioxygenase: DKZ56_14000.
2-Hydroxymuconate <=> gamma-Oxalocrotonate (R03966, EC 5.3.2.6). Catalysed by 4-oxalocrotonate tautomerase: DKZ56_04655.
4-Methylcatechol => 2-Hydroxy-5-methyl-cis,cis-muconic semialdehyde. 4-Methylcatechol + Oxygen <=> 2-Hydroxy-5-methyl-cis,cis-muconic semialdehyde (R05295, EC 1.13.11.2). Catalysed by catechol 2,3-dioxygenase: DKZ56_14000.
2-Hydroxy-5-methyl-cis,cis-muconate <=> 2-Oxo-5-methyl-cis-muconate (R05389, EC 5.3.2.6). Catalysed by 4-oxalocrotonate tautomerase: DKZ56_04655.
2,3-Dihydroxytoluene => 2-Hydroxy-6-keto-2,4-heptadienoate. 2,3-Dihydroxytoluene + Oxygen <=> 2-Hydroxy-6-keto-2,4-heptadienoate (R04089, EC 1.13.11.2). Catalysed by catechol 2,3-dioxygenase: DKZ56_14000.
3-Vinylcatechol => 2-Hydroxy-6-oxoocta-2,4,7-trienoate. 3-Vinylcatechol + Oxygen <=> 2-Hydroxy-6-oxoocta-2,4,7-trienoate (R05404, EC 1.13.11.2). Catalysed by catechol 2,3-dioxygenase: DKZ56_14000.
1-Hydroxymethylnaphthalene => 1-Naphthaldehyde. 1-Hydroxymethylnaphthalene + NAD+ <=> 1-Naphthaldehyde + NADH + H+ (R06917, EC 1.1.1.1). Catalysed by alcohol dehydrogenase, propanol-preferring: adhP (DKZ56_14430).
(2-Naphthyl)methanol => 2-Naphthaldehyde. (2-Naphthyl)methanol + NAD+ <=> 2-Naphthaldehyde + NADH + H+ (R06927, EC 1.1.1.1). Catalysed by alcohol dehydrogenase, propanol-preferring: adhP.

Name of this pathway: Degradation of aromatic compounds - Ureibacillus thermophilus
KEGG pathway uth01220
Class: Pathway map
